# Nucleotide metabolism - Brucella pinnipedialis 6/566
KEGG pathway bpv01232
Organism: Brucella pinnipedialis 6/566 (Prokaryotes > Bacteria > Alphaproteobacteria > Brucella)
The steps and any description are KEGG's general ones. This genome's genes are matched to them by orthology.
Class: Pathway map

[Deoxyribonucleotide biosynthesis, ADP/GDP/CDP/UDP => dATP/dGTP/dCTP/dUTP (module M00053, complete in this genome)]
Step 1: ADP => dADP. dADP + Thioredoxin disulfide + H2O <=> Thioredoxin + ADP (R02017, EC 1.17.4.1). Catalysed by ribonucleoside-diphosphate reductase alpha chain: DK65_2164, DK65_334; ribonucleoside-diphosphate reductase beta chain: DK65_2163.
Step 2: dADP <=> dATP. ATP + dADP <=> ADP + dATP (R01137, EC 2.7.4.6). Catalysed by nucleoside-diphosphate kinase: DK65_670.
Step 3: New starting compound: GDP => dGDP. dGDP + Thioredoxin disulfide + H2O <=> GDP + Thioredoxin (R02019, EC 1.17.4.1). Catalysed by ribonucleoside-diphosphate reductase alpha chain: DK65_2164, DK65_334; ribonucleoside-diphosphate reductase beta chain: DK65_2163.
Step 4: dGDP <=> dGTP. ATP + dGDP <=> ADP + dGTP (R01857, EC 2.7.4.6). Catalysed by nucleoside-diphosphate kinase: DK65_670.
Step 5: New starting compound: CDP => dCDP. dCDP + Thioredoxin disulfide + H2O <=> Thioredoxin + CDP (R02024, EC 1.17.4.1). Catalysed by ribonucleoside-diphosphate reductase alpha chain: DK65_2164, DK65_334; ribonucleoside-diphosphate reductase beta chain: DK65_2163.
Step 6: dCDP <=> dCTP. ATP + dCDP <=> ADP + dCTP (R02326, EC 2.7.4.6). Catalysed by nucleoside-diphosphate kinase: DK65_670.
Step 7: New starting compound: UDP <=> dUDP. dUDP + Thioredoxin disulfide + H2O <=> Thioredoxin + UDP (R02018, EC 1.17.4.1). Catalysed by ribonucleoside-diphosphate reductase alpha chain: DK65_2164, DK65_334; ribonucleoside-diphosphate reductase beta chain: DK65_2163.
Step 8: dUDP <=> dUTP. ATP + dUDP <=> ADP + dUTP (R02331, EC 2.7.4.6). Catalysed by nucleoside-diphosphate kinase: DK65_670.

[Pyrimidine deoxyribonucleotide biosynthesis, UDP => dTTP (module M00938, complete in this genome)]
Step 1: UDP <=> dUDP. Reaction R02018 (DK65_2164, DK65_334, DK65_2163), as in step 7 of module M00053.
Step 2: dUDP <=> dUTP. Reaction R02331 (DK65_670), as in step 8 of module M00053.
Step 3: dUTP => dUMP. dUTP + H2O <=> dUMP + Diphosphate (R02100, EC 3.6.1.23). Catalysed by dUTP diphosphatase: dut (DK65_1823).
Step 4: dUMP => dTMP. dUMP + 5,10-Methylenetetrahydrofolate <=> Dihydrofolate + dTMP (R02101, EC 2.1.1.45). Catalysed by thymidylate synthase: thyA (DK65_2078).
Step 5: dTMP => dTDP. ATP + dTMP <=> ADP + dTDP (R02094, EC 2.7.4.9). Catalysed by dTMP kinase: tmk (DK65_382).
Step 6: dTDP <=> dTTP. ATP + dTDP <=> ADP + dTTP (R02093, EC 2.7.4.6). Catalysed by nucleoside-diphosphate kinase: DK65_670.

[Guanine ribonucleotide biosynthesis, IMP => GDP,GTP (module M00050, complete in this genome)]
Step 1: IMP => Xanthosine 5'-phosphate. IMP + NAD+ + H2O <=> Xanthosine 5'-phosphate + NADH + H+ (R01130, EC 1.1.1.205). Catalysed by IMP dehydrogenase: guaB (DK65_2136).
Step 2: Xanthosine 5'-phosphate => GMP. ATP + Xanthosine 5'-phosphate + Ammonia <=> AMP + Diphosphate + GMP (R01230, EC 6.3.5.2). Catalysed by GMP synthase (glutamine-hydrolysing): guaA (DK65_2127). Alternatively: ATP + Xanthosine 5'-phosphate + L-Glutamine + H2O <=> AMP + Diphosphate + GMP + L-Glutamate (R01231, EC 6.3.5.2). Catalysed by GMP synthase (glutamine-hydrolysing): guaA.
Step 3: GMP <=> GDP. ATP + GMP <=> ADP + GDP (R00332, EC 2.7.4.8). Catalysed by guanylate kinase: gmk (DK65_897).
Step 4: GDP <=> GTP. ATP + GDP <=> ADP + GTP (R00330, EC 2.7.4.6). Catalysed by nucleoside-diphosphate kinase: DK65_670.

[Pyrimidine ribonucleotide biosynthesis, UMP => UDP/UTP,CDP/CTP (module M00052, complete in this genome)]
Step 1: UMP <=> UDP. ATP + UMP <=> ADP + UDP (R00158, EC 2.7.4.22). Catalysed by uridylate kinase: pyrH (DK65_217).
Step 2: UDP <=> UTP. ATP + UDP <=> ADP + UTP (R00156, EC 2.7.4.6). Catalysed by nucleoside-diphosphate kinase: DK65_670.
Step 3: UTP => CTP. ATP + UTP + Ammonia <=> ADP + Orthophosphate + CTP (R00571, EC 6.3.4.2). Catalysed by CTP synthase: pyrG (DK65_240). Alternatively: ATP + UTP + L-Glutamine + H2O <=> ADP + Orthophosphate + CTP + L-Glutamate (R00573, EC 6.3.4.2). Catalysed by CTP synthase: pyrG.
Step 4: CTP <=> CDP. ATP + CDP <=> ADP + CTP (R00570, EC 2.7.4.6). Catalysed by nucleoside-diphosphate kinase: DK65_670.

[Adenine ribonucleotide degradation, AMP => Urate (module M00958, complete in this genome)]
Step 1: AMP => IMP. Reaction R00181. No gene is listed for this step.
Step 2: IMP => Inosine. IMP + H2O <=> Inosine + Orthophosphate (R01126, EC 3.1.3.5). Catalysed by 5'/3'-nucleotidase: surE (DK65_484).
Step 3: From the substrate of step 1: AMP => Adenosine. AMP + H2O <=> Adenosine + Orthophosphate (R00183, EC 3.1.3.5). Catalysed by 5'/3'-nucleotidase: surE.
Step 4: Adenosine => Inosine. Adenosine + H2O <=> Inosine + Ammonia (R01560, EC 3.5.4.4). Catalysed by purine-nucleoside/S-methyl-5'-thioadenosine phosphorylase / adenosine deaminase: DK65_1960.
Step 5: Inosine <=> Hypoxanthine. Inosine + Orthophosphate <=> Hypoxanthine + alpha-D-Ribose 1-phosphate (R01863, EC 2.4.2.1). Catalysed by purine-nucleoside/S-methyl-5'-thioadenosine phosphorylase / adenosine deaminase: DK65_1960.
Step 6: Hypoxanthine => Xanthine. Hypoxanthine + NAD+ + H2O <=> Xanthine + NADH + H+ (R01768, EC 1.17.1.4). Catalysed by xanthine dehydrogenase small subunit: xdhA (DK65_998); xanthine dehydrogenase large subunit: xdhB (DK65_997).
Step 7: Xanthine => Urate. Xanthine + NAD+ + H2O <=> Urate + NADH + H+ (R02103, EC 1.17.1.4). Catalysed by xanthine dehydrogenase small subunit: xdhA; xanthine dehydrogenase large subunit: xdhB.

[Adenine ribonucleotide biosynthesis, IMP => ADP,ATP (module M00049, complete in this genome)]
Step 1: IMP => N6-(1,2-Dicarboxyethyl)-AMP. GTP + IMP + L-Aspartate <=> GDP + Orthophosphate + N6-(1,2-Dicarboxyethyl)-AMP (R01135, EC 6.3.4.4). Catalysed by adenylosuccinate synthase: purA (DK65_1816).
Step 2: N6-(1,2-Dicarboxyethyl)-AMP => AMP. N6-(1,2-Dicarboxyethyl)-AMP <=> Fumarate + AMP (R01083, EC 4.3.2.2). Catalysed by adenylosuccinate lyase: purB (DK65_521).
Step 3: AMP <=> ADP. ATP + AMP <=> 2 ADP (R00127, EC 2.7.4.3). Catalysed by adenylate kinase: DK65_167, DK65_639.
Step 4: ADP <=> ATP. ATP + NDP <=> ADP + Nucleoside triphosphate (R00331, EC 2.7.4.6). Catalysed by nucleoside-diphosphate kinase: DK65_670.

[Guanine ribonucleotide degradation, GMP => Urate (module M00959, complete in this genome)]
Step 1: GMP => Guanosine. GMP + H2O <=> Guanosine + Orthophosphate (R01227, EC 3.1.3.5). Catalysed by 5'/3'-nucleotidase: surE.
Step 2: Guanosine <=> Guanine. Guanosine + Orthophosphate <=> Guanine + alpha-D-Ribose 1-phosphate (R02147, EC 2.4.2.1). Catalysed by purine-nucleoside/S-methyl-5'-thioadenosine phosphorylase / adenosine deaminase: DK65_1960.
Step 3: Guanine => Xanthine. Guanine + H2O <=> Xanthine + Ammonia (R01676, EC 3.5.4.3). Catalysed by guanine deaminase: guaD (DK65_993).
Step 4: Xanthine => Urate. Reaction R02103 (xdhA, xdhB), as in step 7 of module M00958.

[Further reactions]
- AMP => Adenine. AMP + H2O <=> Adenine + D-Ribose 5-phosphate (R00182, EC 3.2.2.4). Catalysed by AMP nucleosidase: amn (DK65_733).
- Adenine <=> AMP. AMP + Diphosphate <=> Adenine + 5-Phospho-alpha-D-ribose 1-diphosphate (R00190, EC 2.4.2.7). Catalysed by adenine phosphoribosyltransferase: apt (DK65_1950).
- Adenine => Hypoxanthine. Adenine + H2O <=> Hypoxanthine + Ammonia (R01244, EC 3.5.4.2). Catalysed by adenine deaminase: ade (DK65_2981).
- Hypoxanthine => IMP. IMP + Diphosphate <=> Hypoxanthine + 5-Phospho-alpha-D-ribose 1-diphosphate (R01132, EC 2.4.2.8). Catalysed by hypoxanthine phosphoribosyltransferase: hpt (DK65_1545).
- dGTP => Deoxyguanosine. dGTP + H2O <=> Deoxyguanosine + Triphosphate (R01856, EC 3.1.5.1). Catalysed by dGTPase: dgt (DK65_494).
- dGMP => Deoxyguanosine. dGMP + H2O <=> Deoxyguanosine + Orthophosphate (R01968, EC 3.1.3.5, 3.1.3.89). Catalysed by 5'/3'-nucleotidase: surE; 5'-nucleotidase: DK65_696.
- Guanine => GMP. GMP + Diphosphate <=> Guanine + 5-Phospho-alpha-D-ribose 1-diphosphate (R01229, EC 2.4.2.22, 2.4.2.8). Catalysed by hypoxanthine phosphoribosyltransferase: hpt; xanthine phosphoribosyltransferase: DK65_332.
- dGMP <=> dGDP. ATP + dGMP <=> ADP + dGDP (R02090, EC 2.7.4.8). Catalysed by guanylate kinase: gmk.
- Uracil => UMP. UMP + Diphosphate <=> Uracil + 5-Phospho-alpha-D-ribose 1-diphosphate (R00966, EC 2.4.2.9). Catalysed by uracil phosphoribosyltransferase: upp (DK65_2590).
- UMP => Uridine. UMP + H2O <=> Uridine + Orthophosphate (R00963, EC 3.1.3.5). Catalysed by 5'/3'-nucleotidase: surE.
- CMP => Cytidine. CMP + H2O <=> Cytidine + Orthophosphate (R00511, EC 3.1.3.5). Catalysed by 5'/3'-nucleotidase: surE.
- CMP <=> CDP. ATP + CMP <=> ADP + CDP (R00512, EC 2.7.4.25). Catalysed by CMP/dCMP kinase: cmk (DK65_1333).
- dUMP => dUDP. ATP + dUMP <=> ADP + dUDP (R02098, EC 2.7.4.9). Catalysed by dTMP kinase: tmk.
- dUMP => Deoxyuridine. dUMP + H2O <=> Deoxyuridine + Orthophosphate (R02102, EC 3.1.3.5, 3.1.3.89). Catalysed by 5'/3'-nucleotidase: surE; 5'-nucleotidase: DK65_696.
- dCMP => Deoxycytidine. dCMP + H2O <=> Deoxycytidine + Orthophosphate (R01664, EC 3.1.3.5, 3.1.3.89). Catalysed by 5'/3'-nucleotidase: surE; 5'-nucleotidase: DK65_696.
- dCMP <=> dCDP. ATP + dCMP <=> ADP + dCDP (R01665, EC 2.7.4.25). Catalysed by CMP/dCMP kinase: cmk.
- dCTP => dUTP. dCTP + H2O <=> dUTP + Ammonia (R02325, EC 3.5.4.13). Catalysed by dCTP deaminase: DK65_1036.
- dTMP => Thymidine. dTMP + H2O <=> Thymidine + Orthophosphate (R01569, EC 3.1.3.5, 3.1.3.89). Catalysed by 5'/3'-nucleotidase: surE; 5'-nucleotidase: DK65_696.
- dTTP => dTMP. dTTP + H2O <=> dTMP + Diphosphate (R11323, EC 3.6.1.9, 3.6.1.-). Catalysed by nucleoside triphosphate diphosphatase: DK65_310; nucleoside triphosphate pyrophosphatase: maf (DK65_1092), maf (DK65_1467).
- Adenosine <=> Adenine. Adenosine + Orthophosphate <=> Adenine + alpha-D-Ribose 1-phosphate (R01561, EC 2.4.2.1). Catalysed by purine-nucleoside/S-methyl-5'-thioadenosine phosphorylase / adenosine deaminase: DK65_1960.
- Xanthine => Xanthosine 5'-phosphate. Xanthosine 5'-phosphate + Diphosphate <=> Xanthine + 5-Phospho-alpha-D-ribose 1-diphosphate (R02142, EC 2.4.2.22, 2.4.2.8). Catalysed by hypoxanthine phosphoribosyltransferase: hpt; xanthine phosphoribosyltransferase: DK65_332.
- Xanthosine 5'-phosphate => Xanthosine. Xanthosine 5'-phosphate + H2O <=> Xanthosine + Orthophosphate (R02719, EC 3.1.3.5). Catalysed by 5'/3'-nucleotidase: surE.
- ATP => AMP. ATP + H2O <=> AMP + Diphosphate (R00087, EC 3.6.1.9). Catalysed by nucleoside triphosphate diphosphatase: DK65_310.
- GTP => GMP. GTP + H2O <=> GMP + Diphosphate (R00426, EC 3.6.1.9). Catalysed by nucleoside triphosphate diphosphatase: DK65_310.
- UTP => UMP. UTP + H2O <=> UMP + Diphosphate (R00662, EC 3.6.1.9, 3.6.1.-). Catalysed by nucleoside triphosphate diphosphatase: DK65_310; nucleoside triphosphate pyrophosphatase: maf.
- CTP => CMP. CTP + H2O <=> CMP + Diphosphate (R00515, EC 3.6.1.9, 3.6.1.-). Catalysed by nucleoside triphosphate diphosphatase: DK65_310; nucleoside triphosphate pyrophosphatase: maf.
- XTP => Xanthosine 5'-phosphate. XTP + H2O <=> Xanthosine 5'-phosphate + Diphosphate (R02720, EC 3.6.1.66). Catalysed by XTP/dITP diphosphohydrolase: rdgB (DK65_1195).
- dIDP <=> dITP. ATP + dIDP <=> ADP + dITP (R03530, EC 2.7.4.6). Catalysed by nucleoside-diphosphate kinase: DK65_670.
- dITP => 2'-Deoxyinosine 5'-phosphate. dITP + H2O <=> 2'-Deoxyinosine 5'-phosphate + Diphosphate (R03531, EC 3.6.1.66). Catalysed by XTP/dITP diphosphohydrolase: rdgB.
- 2'-Deoxyinosine 5'-phosphate => Deoxyinosine. 2'-Deoxyinosine 5'-phosphate + H2O <=> Deoxyinosine + Orthophosphate (R12958, EC 3.1.3.5, 3.1.3.89). Catalysed by 5'/3'-nucleotidase: surE; 5'-nucleotidase: DK65_696.
- IDP <=> ITP. ATP + IDP <=> ADP + ITP (R00722, EC 2.7.4.6). Catalysed by nucleoside-diphosphate kinase: DK65_670.
- dAMP <=> dADP. ATP + dAMP <=> ADP + dADP (R01547, EC 2.7.4.3). Catalysed by adenylate kinase: DK65_167, DK65_639.
- dAMP => Deoxyadenosine. dAMP + H2O <=> Deoxyadenosine + Orthophosphate (R02088, EC 3.1.3.5, 3.1.3.89). Catalysed by 5'/3'-nucleotidase: surE; 5'-nucleotidase: DK65_696.

[Modules complete in this genome]
- Adenine ribonucleotide biosynthesis, IMP => ADP,ATP (M00049)
- Guanine ribonucleotide biosynthesis, IMP => GDP,GTP (M00050)
- Pyrimidine ribonucleotide biosynthesis, UMP => UDP/UTP,CDP/CTP (M00052)
- Deoxyribonucleotide biosynthesis, ADP/GDP/CDP/UDP => dATP/dGTP/dCTP/dUTP (M00053)
- Pyrimidine deoxyribonucleotide biosynthesis, UDP => dTTP (M00938)
- Guanine ribonucleotide degradation, GMP => Urate (M00959)
- Adenine ribonucleotide degradation, AMP => Urate (M00958)
